Cardiolipin Biosynthesis CL(13:0/i-15:0/i-16:0/18:2(9Z,11Z)) (SMP0197918)

Organism: Homo sapiens
Category: Metabolic

Reactions among these elements
1. Dihydroxyacetone phosphate + NADH => Glycerol 3-phosphate + NAD; catalyst: Glycerol-3-phosphate dehydrogenase [NAD(+)], cytoplasmic (GPD1)

Proteins
Glycerol-3-phosphate dehydrogenase [NAD(+)], cytoplasmic (GPD1, P21695); 1-Acyl-sn-glycerol-3-phosphate acyltransferase epsilon (AGPAT5, Q9NUQ2); Phosphatidate cytidylyltransferase 2 (CDS2, O95674); CDP-diacylglycerol--glycerol-3-phosphate 3-phosphatidyltransferase, mitochondrial (PGS1, Q32NB8); Phosphatidylglycerophosphatase and protein-tyrosine phosphatase 1 (PTPMT1, Q8WUK0); Cardiolipin synthase (CRLS1, Q9UJA2); Glycerol-3-phosphate acyltransferase

Genes in the diagram
GPAM

Metabolites
CDP-DG(i-16:0/18:2(9Z,11Z)); Coenzyme A; Cytidine monophosphate; Cytidine triphosphate; Dihydroxyacetone phosphate; Glycerol 3-phosphate; Hydrogen Ion; Isopentadecanoyl-CoA; NAD; NADH; PG(16:0/16:0); Phosphate; Pyrophosphate; Tridecanoyl-CoA; Water

Summary
Cardiolipin (CL) is an important component of the inner mitochondrial membrane where it constitutes about 20% of the total lipid composition. It is essential for the optimal function of numerous enzymes that are involved in mitochondrial energy metabolism (Wikipedia). Cardiolipin biosynthesis occurs mainly in the mitochondria, but there also exists an alternative synthesis route for CDP-diacylglycerol that takes place in the endoplasmic reticulum. This second route may supplement this pathway. All membrane-localized enzymes are coloured dark green in the image. First, dihydroxyacetone phosphate (or glycerone phosphate) from glycolysis is used by the cytosolic enzyme glycerol-3-phosphate dehydrogenase [NAD(+)] to synthesize sn-glycerol 3-phosphate. Second, the mitochondrial outer membrane enzyme glycerol-3-phosphate acyltransferase esterifies an acyl-group to the sn-1 position of sn-glycerol 3-phosphate to form 1-acyl-sn-glycerol 3-phosphate (lysophosphatidic acid or LPA). Third, the enzyme 1-acyl-sn-glycerol-3-phosphate acyltransferase converts LPA into phosphatidic acid (PA or 1,2-diacyl-sn-glycerol 3-phosphate) by esterifying an acyl-group to the sn-2 position of the glycerol backbone. PA is then transferred to the inner mitochondrial membrane to continue cardiolipin synthesis. Fourth, magnesium-dependent phosphatidate cytidylyltransferase catalyzes the conversion of PA into CDP-diacylglycerol. Fifth, CDP-diacylglycerol--glycerol-3-phosphate 3-phosphatidyltransferase synthesizes phosphatidylglycerophosphate (PGP). Sixth, phosphatidylglycerophosphatase and protein-tyrosine phosphatase dephosphorylates PGP to form phosphatidylglycerol (PG). Last, cardiolipin synthase catalyzes the synthesis of cardiolipin by transferring a phosphatidyl group from a second CDP-diacylglycerol to PG. It requires a divalent metal cation cofactor.

References
PMID 16678169, PMID 21173190, PMID 22409430, PMID 18238778, PMID 24549054, PMID 7772607, PMID 14702039, PMID 17974005